pyruvate fermentation to ethanol I in an organism or community that the file does not name
Subsystem of MGYG000308428.gff (ParkinsonLab/ChickenGIT_modeling), a genome-scale metabolic model of an organism or community that the file does not name. It holds 19 reactions and 3 genes.

1. Acetyl-CoA:formate C-acetyltransferase (rxn00157_c0), EC 2.3.1.54
   Pyruvate + CoA → Acetyl-CoA + Formate  (cytosol)
   Genes: MGYG000308428_78_7306_5102

2. Ethanol:NAD+ oxidoreductase (rxn00543_c0), EC 1.1.1.1
   NAD + Ethanol ⇌ H+ + NADH + Acetaldehyde  (cytosol)
   Genes: MGYG000308428_51_13287_14435

3. Glycerol:NAD+ oxidoreductase (rxn00763_c0), EC 1.1.1.1
   NAD + Glycerol ⇌ H+ + NADH + D-Glyceraldehyde  (cytosol)
   Genes: MGYG000308428_51_13287_14435

4. Retinol:NAD+ oxidoreductase (rxn01530_c0), EC 1.1.1.1
   NAD + Retinol ⇌ H+ + NADH + Retinal  (cytosol)
   Genes: MGYG000308428_51_13287_14435

5. Propane-1,3-diol:NAD+ 1-oxidoreductase (rxn01710_c0), EC 1.1.1.202
   H+ + NADH + Propanal ⇌ NAD + Optal  (cytosol)
   Genes: MGYG000308428_51_13284_14435

6. Phenylethylalcohol:NAD+ oxidoreductase (rxn01902_c0), EC 1.1.1.1
   NAD + 2-phenylethanol ⇌ H+ + NADH + alpha-Tolualdehyde  (cytosol)
   Genes: MGYG000308428_51_13287_14435

7. 4-Hydroxyphenylethanol:NAD+ oxidoreductase (rxn02996_c0), EC 1.1.1.1
   NAD + Tyrosol ⇌ H+ + NADH + 4-Hydroxyphenylacetaldehyde  (cytosol)
   Genes: MGYG000308428_51_13287_14435

8. rxn03282 (rxn03282_c0), EC 1.1.1.1
   NAD + 5beta-Cholestane-3alpha,7alpha,26-triol ⇌ H+ + NADH + 3alpha,7alpha-Dihydroxy-5beta-cholestan-26-al  (cytosol)
   Genes: MGYG000308428_51_13287_14435

9. 3,4-Dihydroxyphenylethyleneglycol:NAD+ oxidoreductase (rxn03333_c0), EC 1.1.1.1
   NAD + 3,4-Dihydroxyphenylethyleneglycol ⇌ H+ + NADH + 3,4-Dihydroxymandelaldehyde  (cytosol)
   Genes: MGYG000308428_51_13287_14435

10. 3-Methylbutanol:NAD(P) oxidoreductase (rxn03955_c0), EC 1.1.1.1
   NAD + Isoamyl alcohol ⇌ H+ + NADH + 3-Methylbutanal  (cytosol)
   Genes: MGYG000308428_51_13287_14435

11. 1-hydroxymethylnaphthalene:NAD+ oxidoreductase (rxn04726_c0), EC 1.1.1.1
   NAD + 1-Naphthalenemethanol ⇌ H+ + NADH + 1-Naphthaldehyde  (cytosol)
   Genes: MGYG000308428_51_13287_14435

12. (2-naphthyl)methanol:NAD+ oxidoreductase (rxn04736_c0), EC 1.1.1.1
   NAD + (2-Naphthyl)methanol ⇌ H+ + NADH + 2-Naphthaldehyde  (cytosol)
   Genes: MGYG000308428_51_13287_14435

13. propanoyl-CoA:formate C-propanoyltransferase (rxn04794_c0), EC 2.3.1.54
   CoA + 2-Oxobutyrate → Formate + Propionyl-CoA  (cytosol)
   Genes: MGYG000308428_78_7306_5102

14. Trichloroethanol:NAD+ oxidoreductase (rxn04908_c0), EC 1.1.1.1
   H+ + NADH + Chloral hydrate → H2O + NAD + Trichloroethanol  (cytosol)
   Genes: MGYG000308428_51_13287_14435

15. alcophosphamide:NAD+ oxidoreductase (rxn11809_c0), EC 1.1.1.1
   H+ + NADH + Aldophosphamide ⇌ NAD + Alcophosphamide  (cytosol)
   Genes: MGYG000308428_51_13287_14435

16. 2-phenyl-1,3-propanediol monocarbamate:NAD+ oxidoreductase (rxn11834_c0), EC 1.1.1.1
   NAD + 2-Phenyl-1,3-propanediol monocarbamate ⇌ H+ + NADH + 3-Carbamoyl-2-phenylpropionaldehyde  (cytosol)
   Genes: MGYG000308428_51_13287_14435

17. 4-hydroxy-5-phenyltetrahydro-1,3-oxazin-2-one:NAD+ oxidoreductase (rxn11838_c0), EC 1.1.1.1
   NAD + 4-Hydroxy-5-phenyltetrahydro-1,3-oxazin-2-one ⇌ H+ + NADH + 5-Phenyl-1,3-oxazinane-2,4-dione  (cytosol)
   Genes: MGYG000308428_51_13287_14435

18. trans-3-Chloro-2-propene-1-ol:NAD+ oxidoreductase (rxn14054_c0), EC 1.1.1.1
   NAD + trans-3-Chloro-2-propene-1-ol ⇌ H+ + NADH + 3-Chloroallyl aldehyde  (cytosol)
   Genes: MGYG000308428_51_13287_14435

19. cis-3-Chloro-2-propene-1-ol:NAD+ oxidoreductase (rxn14089_c0), EC 1.1.1.1
   NAD + cis-3-Chloro-2-propene-1-ol ⇌ H+ + NADH + cis-3-Chloroallyl aldehyde  (cytosol)
   Genes: MGYG000308428_51_13287_14435

Genes: MGYG000308428_78_7306_5102, MGYG000308428_51_13287_14435, MGYG000308428_51_13284_14435